Vitamin B6 metabolism in Escherichia coli KTE119
Subsystem of AGORA2 Escherichia coli KTE119, a genome-scale metabolic model of Escherichia coli KTE119, version 2.01. It holds 15 reactions and 21 genes.

- D-Erythrose 4-phosphate + H2O + NAD+ ⇌ 4-Phospho-D-erythronate + 2 H+ + NADH in the cytosol. Erythrose 4-phosphate dehydrogenase (EC 1.2.1.72), encoded by 1182710.3.1943.peg. MetaNetX MNXR1822.
- 4-Phospho-D-erythronate + NAD+ ⇌ H+ + NADH + 2-Oxo-3-hydroxy-4-phosphobutanoate in the cytosol. Erythronate 4-phosphate (4per) dehydrogenase (EC 1.1.1.290), encoded by 1182710.3.1530_4.peg or 1182710.3.2043_4.peg or 1182710.3.2973_3.peg. MetaNetX MNXR4160.
- L-glutamate + 2-Oxo-3-hydroxy-4-phosphobutanoate ⇌ 2-Oxoglutarate + O-Phospho-4-hydroxy-L-threonine in the cytosol. O-Phospho-4-hydroxy-L-threonine:2-oxoglutarate aminotransferase (EC 2.6.1.52), encoded by 1182710.3.1404.peg. MetaNetX MNXR32039.
- H2O + O-Phospho-4-hydroxy-L-threonine → 4-Hydroxy-L-threonine + phosphate in the cytosol. 4-Hydroxy-L-threonine synthase (EC 4.2.3.1), encoded by A1Y7_RS22255 or WP_000781063.1. MetaNetX MNXR239.
- NAD+ + O-Phospho-4-hydroxy-L-threonine ⇌ 2-Amino-3-oxo-4-phosphonooxybutyrate + H+ + NADH in the cytosol. NAD-dependent threonine 4-phosphate dehydrogenase (EC 1.1.1.262), encoded by 1182710.3.428_6.peg. MetaNetX MNXR85368.
- 2-Amino-3-oxo-4-phosphonooxybutyrate + H+ → 3-Amino-2-oxopropyl phosphate + CO2 in the cytosol. 4-hydroxythreonine-4-phosphate dehydrogenase (EC 1.1.1.262), encoded by A1Y7_RS22015 or WP_000241259.1. MetaNetX MNXR85587.
- 3-Amino-2-oxopropyl phosphate + 1-deoxy-D-xylulose 5-phosphate → 2 H2O + H+ + Pyridoxine 5-phosphate + phosphate in the cytosol. pyridoxine 5-phosphate synthase (EC 2.6.99.2), encoded by 1182710.3.3245.peg. MetaNetX MNXR8716.
- O2 + Pyridoxine 5-phosphate → Hydrogen peroxide + Pyridoxal 5-phosphate in the cytosol. Pyridoxine 5-Phosphate Oxidase (EC 1.4.3.5), encoded by 1182710.3.2267.peg. MetaNetX MNXR4138.
- H2O + Pyridoxal 5-phosphate → phosphate + Pyridoxal in the cytosol. Pyridoxal 5-Phosphate Phosphatase (EC 3.1.3.74), encoded by 1182710.3.1219_16.peg. Rhea 20536; KEGG R00173; MetaNetX MNXR103368.
- ATP + Pyridoxal → ADP + H+ + Pyridoxal 5-phosphate in the cytosol. Pyridoxal Kinase (EC 2.7.1.35), encoded by 1182710.3.2265_11.peg or 1182710.3.3099_11.peg. Rhea 10227; KEGG R00174; MetaNetX MNXR103361.
- NAD+ + Pyridoxine 5-phosphate → H+ + NADH + Pyridoxal 5-phosphate in the cytosol. pyridoxine 5-phosphate oxidase (anaerboic (EC 1.4.3.5), no gene assigned.
- NAD+ + O-Phospho-4-hydroxy-L-threonine ⇌ 3-Amino-2-oxopropyl phosphate + CO2 + NADH in the cytosol. 4-(phosphonooxy)threonine:NAD oxidoreductase, encoded by A1Y7_RS22015 or WP_000241259.1.
- ATP + Pyridoxamine → ADP + H+ + Pyridoxamine 5-phosphate in the cytosol. Pyridoxamine Kinase (EC 2.7.1.35), encoded by (WP_000789751.1 or A1Y7_RS09255 or A1Y7_RS13280) or (A1Y7_RS22260 or WP_000241660.1). Rhea 25107; KEGG R02493; MetaNetX MNXR103357.
- H2O + O2 + Pyridoxamine 5-phosphate → Hydrogen peroxide + Ammonium + Pyridoxal 5-phosphate in the cytosol. Pyridoxamine 5-Phosphate Oxidase (EC 1.4.3.5), encoded by A1Y7_RS13270. MetaNetX MNXR84084.
- ATP + Pyridoxine → ADP + H+ + Pyridoxine 5-phosphate in the cytosol. Pyridoxine Kinase (EC 2.7.1.35), encoded by (WP_000789751.1 or A1Y7_RS13280 or A1Y7_RS09255) or (WP_000241660.1 or A1Y7_RS22260). Rhea 25111; KEGG R01909; MetaNetX MNXR103362.

Genes: A1Y7_RS22255, WP_000781063.1, A1Y7_RS22015, WP_000241259.1, 1182710.3.1943.peg, 1182710.3.1404.peg, 1182710.3.2267.peg, 1182710.3.3245.peg, 1182710.3.1530_4.peg, 1182710.3.2043_4.peg, 1182710.3.2973_3.peg, 1182710.3.428_6.peg, A1Y7_RS13270, WP_000789751.1, A1Y7_RS09255, A1Y7_RS13280, A1Y7_RS22260, WP_000241660.1, 1182710.3.2265_11.peg, 1182710.3.3099_11.peg, 1182710.3.1219_16.peg